Citrate cycle (TCA cycle) in an organism or community that the file does not name
Subsystem of Pseudogracilibacillus_sp_MAG_01_testmultiplegenomes (TheMEMOLab/SalmonMicrobialGenomeAtlas_SMGA), a genome-scale metabolic model of an organism or community that the file does not name. It holds 6 reactions and 7 genes.
The model file names no subsystems; reactions are grouped by the subsystem or pathway that their identifiers have in BiGG, VMH, KEGG or MetaCyc, so a group may be only a fragment of its pathway.

- ATP + Pyruvate + Bicarbonate <-> H+ + ADP + Phosphate + Oxaloacetate in the cytosol. Pyruvate carbon dioxide ligase ADP forming (EC 6.4.1.1), encoded by Pseudogracilibacillus_sp._MAG_01__testmultiplegenomes.RAST.CDS.101 or Pseudogracilibacillus_sp._MAG_01__testmultiplegenomes.RAST.CDS.1500.
- H2O + Acetyl-CoA + Oxaloacetate -> H+ + Coenzyme A + Citrate in the cytosol. acetyl CoA oxaloacetate C acetyltransferase thioester hydrolysing (EC 2.3.3.1, 2.3.3.16, 2.3.3.3), encoded by Pseudogracilibacillus_sp._MAG_01__testmultiplegenomes.RAST.CDS.566.
- ATP + Coenzyme A + Succinate <-> ADP + Phosphate + Succinyl-CoA in the cytosol. Succinate CoA ligase ADP forming (EC 6.2.1.5), encoded by Pseudogracilibacillus_sp._MAG_01__testmultiplegenomes.RAST.CDS.1238.
- Succinyl-CoA + Dihydrolipoamide <-> Coenzyme A + S-Succinyldihydrolipoamide in the cytosol. succinyl CoA enzyme N6 dihydrolipoyllysine S succinyltransferase (EC 2.3.1.61), encoded by Pseudogracilibacillus_sp._MAG_01__testmultiplegenomes.RAST.CDS.1333.
- 3-Carboxy-1-hydroxypropyl-ThPP + Lipoamide <-> Thiamine diphosphate + S-Succinyldihydrolipoamide in the cytosol. R03316 (EC 1.2.4.2), encoded by Pseudogracilibacillus_sp._MAG_01__testmultiplegenomes.RAST.CDS.1332 or Pseudogracilibacillus_sp._MAG_01__testmultiplegenomes.RAST.CDS.524.
- H+ + Thiamine diphosphate + 2-Oxoglutarate -> CO2 + 3-Carboxy-1-hydroxypropyl-ThPP in the cytosol. R00621 (EC 1.2.4.2), encoded by Pseudogracilibacillus_sp._MAG_01__testmultiplegenomes.RAST.CDS.1332 or Pseudogracilibacillus_sp._MAG_01__testmultiplegenomes.RAST.CDS.524.

Genes: Pseudogracilibacillus_sp._MAG_01__testmultiplegenomes.RAST.CDS.101, Pseudogracilibacillus_sp._MAG_01__testmultiplegenomes.RAST.CDS.1500, Pseudogracilibacillus_sp._MAG_01__testmultiplegenomes.RAST.CDS.566, Pseudogracilibacillus_sp._MAG_01__testmultiplegenomes.RAST.CDS.1238, Pseudogracilibacillus_sp._MAG_01__testmultiplegenomes.RAST.CDS.1332, Pseudogracilibacillus_sp._MAG_01__testmultiplegenomes.RAST.CDS.524, Pseudogracilibacillus_sp._MAG_01__testmultiplegenomes.RAST.CDS.1333